A KEGG organism pathway
Organism: Sinorhizobium meliloti 2011 (Prokaryotes > Bacteria > Alphaproteobacteria > Sinorhizobium)
The steps and any description are KEGG's general ones. This genome's genes are matched to them by orthology.

[Reactions]
- Homogentisate => 4-Maleylacetoacetate. Homogentisate + Oxygen <=> 4-Maleylacetoacetate (R02519, EC 1.13.11.5). Catalysed by homogentisate 1,2-dioxygenase: hmgA (SM2011_c03208).
- 4-Maleylacetoacetate <=> 4-Fumarylacetoacetate (R03181, EC 5.2.1.2). Catalysed by maleylacetoacetate isomerase: maiA (SM2011_c03206).
- 4-Fumarylacetoacetate => Fumarate + Acetoacetate. Acetoacetate + Fumarate <=> 4-Fumarylacetoacetate + H2O (R01364, EC 3.7.1.2). Catalysed by fumarylacetoacetate (FAA) hydrolase: SM2011_c03207.
- Acrylic acid => Propenoyl-CoA. Acetyl-CoA + Acrylic acid <=> Acetate + Propenoyl-CoA (R05509, EC 2.8.3.12). Catalysed by glutaconate CoA-transferase, subunit A: pcaI (SM2011_b20587); glutaconate CoA-transferase, subunit B: pcaJ (SM2011_b20588).
- Lactoyl-CoA => (S)-Lactate. Lactoyl-CoA + Acetate <=> (S)-Lactate + Acetyl-CoA (R05508, EC 2.8.3.1). Catalysed by propionate CoA-transferase: SM2011_a1409, SM2011_c04399.
- Acrylonitrile => Acrylamide. Acrylamide <=> Acrylonitrile + H2O (R05379, EC 4.2.1.84). Catalysed by nitrile hydratase subunit alpha: nthA (SM2011_c01424); nitrile hydratase subunit beta: nthB (SM2011_c01423).
- Acrylamide => Acrylic acid. Acrylic acid + Ammonia <=> Acrylamide + H2O (R05551, EC 3.5.1.4). Catalysed by amidase: SM2011_a2363, SM2011_a1377.
- 3-Vinylcatechol => 2-Hydroxy-6-oxoocta-2,4,7-trienoate. 3-Vinylcatechol + Oxygen <=> 2-Hydroxy-6-oxoocta-2,4,7-trienoate (R05404, EC 1.13.11.2). Catalysed by catechol 2,3-dioxygenase: SM2011_c00115.
- Phenylacetonitrile => 2-Phenylacetamide. Phenylacetonitrile + H2O <=> 2-Phenylacetamide (R07854, EC 4.2.1.84). Catalysed by nitrile hydratase subunit alpha: nthA; nitrile hydratase subunit beta: nthB.
- 2-Phenylacetamide => Phenylacetic acid. 2-Phenylacetamide + H2O <=> Phenylacetic acid + Ammonia (R02540, EC 3.5.1.4). Catalysed by amidase: SM2011_a2363, SM2011_a1377.

Name of this pathway: Styrene degradation - Sinorhizobium meliloti 2011
KEGG pathway smel00643
Class: Metabolism > Xenobiotics biodegradation and metabolism
